# Bacterial secretion system - Streptococcus gallolyticus subsp. gallolyticus ATCC BAA-2069
KEGG pathway sgg03070
Organism: Streptococcus gallolyticus subsp. gallolyticus ATCC BAA-2069 (Prokaryotes > Bacteria > Bacilli > Streptococcus)
Genes are placed on KEGG's reference pathway by orthology. The organism may not use every step.
Only part of this genome's gene assignments is listed here.
Class: Environmental Information Processing > Membrane transport

Gram-negative bacteria secrete a wide range of proteins whose functions include biogenesis of organelles, such as pilli and flagella, nutrient acquisition, virulence, and efflux of drugs and other toxins. Six distinct secretion systems have been shown to mediate protein export through the inner and outer membranes of Gram-negative bacteria. These pathways are highly conserved throughout the Gram-negative bacterial species. In Gram-positive bacteria, secreted proteins are commonly translocated across the single membrane by the Sec pathway or the two-arginine (Tat) pathway.

Genes:
- secA (SGGBAA2069_c18440): Protein translocase subunit secA [K03070; EC 7.4.2.8]
- secE (SGGBAA2069_c01500): preprotein translocase subunit SecE [K03073]
- secG (SGGBAA2069_c16520): preprotein translocase subunit SecG [K03075]
- secY (SGGBAA2069_c00720): Preprotein translocase subunit SecY [K03076]
- ffh (SGGBAA2069_c10650): Signal recognition particle subunit FFH\/SRP54 protein [K03106; EC 3.6.5.4]
- ftsY (SGGBAA2069_c15710): signal recognition particle-docking protein FtsY [K03110]
- yajC (SGGBAA2069_c02200): Preprotein translocase subunit YajC [K03210]
- oxaA (SGGBAA2069_c17720): Inner membrane protein oxaA [K03217]
- SGGBAA2069_c20730: unnamed protein product [K03217]
